C5-Branched dibasic acid metabolism - Streptomyces sp. CMC78
KEGG pathway stcm00660
Organism: Streptomyces sp. CMC78 (Prokaryotes > Bacteria > Actinomycetota > Streptomyces)
Projected from a reference pathway through KEGG orthologs, so not all of it need apply to this organism.
Only part of this genome's gene assignments is listed here.
Class: Metabolism > Carbohydrate metabolism

Reactions:
- (R)-2-Methylmalate <=> 2-Methylmaleate. (R)-2-Methylmalate <=> 2-Methylmaleate + H2O (R03896, EC 4.2.1.35). Catalysed by 3-isopropylmalate/(R)-2-methylmalate dehydratase large subunit: leuC (SCMC78_17110); 3-isopropylmalate/(R)-2-methylmalate dehydratase small subunit: leuD (SCMC78_17100).
- 2-Methylmaleate <=> D-erythro-3-Methylmalate. 2-Methylmaleate + H2O <=> D-erythro-3-Methylmalate (R03898, EC 4.2.1.35). Catalysed by 3-isopropylmalate/(R)-2-methylmalate dehydratase large subunit: leuC; 3-isopropylmalate/(R)-2-methylmalate dehydratase small subunit: leuD.
- Pyruvate => (S)-2-Acetolactate. (S)-2-Acetolactate + CO2 <=> 2 Pyruvate (R00226, EC 2.2.1.6). Catalysed by acetolactate synthase I/II/III large subunit: SCMC78_17920; acetolactate synthase I/III small subunit: ilvN (SCMC78_17910).
- Itaconate <=> Itaconyl-CoA. ATP + Itaconate + CoA <=> ADP + Orthophosphate + Itaconyl-CoA (R02404, EC 6.2.1.5). Catalysed by succinyl-CoA synthetase alpha subunit: sucD (SCMC78_25490); succinyl-CoA synthetase beta subunit: sucC (SCMC78_25500).
